AGORA2 Escherichia coli O127 H27 str C43 90, a genome-scale metabolic model of Escherichia coli O127 H27 str C43 90: subsystems with one or two reactions

1. 3-Hydroxypropionyl-CoA hydro-lyase
   3-hydroxypropanoyl-CoA(4-) <-> Water + acryloyl-CoA(4-)  (cytosol)
   Genes: C4390_RS04905 or C4390_RS12350
Subsystem: Carbon fixation pathways in prokaryotes

1. 3-oxoadipyl-CoA thiolase, EC 2.3.1.174
   Coenzyme A + 3-Oxoadipyl-CoA -> Acetyl-CoA + Succinyl-CoA  (cytosol)
Subsystem: Benzoate degradation

1. 4-Nitrophenyl phosphate phosphohydrolase, EC 3.1.3.1, 3.1.3.2, 3.1.3.41
   4-nitrophenyl phosphate(2-) + Water -> proton + hydrogenphosphate + 4-Hydroxynitrobenzene, p-Nitrophenol  (cytosol)
   Genes: C4390_RS21450
2. Acylamide aminohydrolase, EC 3.5.1.4
   Benzamide + Water -> benzoate + Ammonium  (cytosol)
   Genes: C4390_RS00475
Subsystem: Aminobenzoate degradation

1. Aminobutyraldehyde Dehydrogenase, EC 1.2.1.-, 1.2.1.19, 1.2.1.3
   4-Aminobutanal + Water + Nicotinamide adenine dinucleotide -> 4-Aminobutanoate + 2 proton + Nicotinamide adenine dinucleotide - reduced  (cytosol)
   Genes: C4390_RS20840
2. Aspartate 1-Decarboxylase, EC 4.1.1.11, 4.1.1.15
   L-aspartate + proton -> beta-alanine + Carbon dioxide  (cytosol)
   Genes: 1090929.3.132.peg or 1090929.3.5091.peg
Subsystem: Beta-alanine metabolism

1. Benzamide diffusion extracellular to periplasm
   Benzamide [extracellular space] <-> Benzamide [periplasm]
Subsystem: Transport, extracellular

1. isochorismatase, EC 3.3.2.1
   Water + Isochorismate -> 2,3-Dihydro-2,3-dihydroxybenzoate + Pyruvate  (cytosol)
   Genes: C4390_RS20450
2. 2,3-dihydro-2,3-dihydroxybenzoate dehydrogenase, EC 1.3.1.28
   2,3-Dihydro-2,3-dihydroxybenzoate + Nicotinamide adenine dinucleotide <-> 2,3-Dihydroxybenzoate + proton + Nicotinamide adenine dinucleotide - reduced  (cytosol)
   Genes: C4390_RS20445
Subsystem: Biosynthesis of siderophore group nonribosomal peptides

1. Glucose-1-Phosphate Thymidylyltransferase, EC 2.7.7.24
   dTTP + D-Glucose 1-phosphate + proton -> dTDP-glucose(2-) + Diphosphate  (cytosol)
   Genes: C4390_RS05180 or C4390_RS0123500
2. DTDPglucose 4, 6-Dehydratase, EC 4.2.1.46
   dTDP-glucose(2-) -> dTDP-4-dehydro-6-deoxy-alpha-D-glucose(2-) + Water  (cytosol)
   Genes: C4390_RS05185
Subsystem: Nucleotide sugar metabolism

1. B-galactosidase (Lactulose)
   Water + Lactulose -> D-Fructose + D-Galactose  (cytosol)
   Genes: 1090929.3.3237_12.peg or 1090929.3.379_12.peg
Subsystem: Heparan sulfate degradation

1. glutamyl-tRNA reductase, EC 1.2.1.70
   L-Glutamyl-tRNA(Glu) + proton + Nicotinamide adenine dinucleotide phosphate - reduced -> L-Glutamate 1-semialdehyde + Nicotinamide adenine dinucleotide phosphate + tRNA (Glu)  (cytosol)
   Genes: C4390_RS17210
2. Glutamyl-tRNA synthetase, EC 6.1.1.17
   ATP + L-glutamate + tRNA (Glu) -> AMP + L-Glutamyl-tRNA(Glu) + Diphosphate  (cytosol)
   Genes: C4390_RS00150
Subsystem: tRNA Charging

1. Carboxylic Acid Dissociation, EC 4.2.1.1
   Carbon dioxide + Water <-> proton + Bicarbonate  (cytosol)
   Genes: C4390_RS21630 or C4390_RS22775
Subsystem: Miscellaneous

1. Isopentenyl-Diphosphate D-Isomerase, EC 5.3.3.2
   Isopentenyl diphosphate <-> Dimethylallyl diphosphate  (cytosol)
   Genes: C4390_RS09800 or C4390_RS26130
Subsystem: Squalene and cholesterol synthesis

1. Inorganic Diphosphatase, EC 3.6.1.1
   Water + Diphosphate -> proton + 2 hydrogenphosphate  (cytosol)
   Genes: C4390_RS02965
Subsystem: Oxidative phosphorylation

1. RE1944, EC 2.3.1.65
   ATP + Lipoate <-> lipoyl-AMP(1-) + Diphosphate  (cytosol)
   Genes: C4390_RS29620 or C4390_RS29625
Subsystem: Lipoate metabolism

1. Selenophosphate Synthase, EC 2.7.9.3
   ATP + Water + Selenide -> AMP + hydrogenphosphate + Selenophosphate  (cytosol)
   Genes: C4390_RS15435
Subsystem: Selenoamino acid metabolism

1. Acetyl-CoA:acetoacetyl-CoA transferase, alpha subunit (EC 2.8.3.8), EC 2.8.3.-
   Naphthyl-2-methyl-succinic acid + Succinyl-CoA <-> Naphthyl-2-methyl-succinyl-CoA + Succinate  (cytosol)
   Genes: (C4390_RS12945 or C4390_RS15775) and (C4390_RS15775 or C4390_RS12940)
Subsystem: Naphthalene degradation